A KEGG organism pathway
Organism: Halobacterium sp. GSL-19 (Prokaryotes > Archaea > Methanobacteriota > Halobacterium)
Derived from the reference map by orthology, which does not show that the pathway is active here.

[Reaction sequence 1]
(1) L-Serine <=> O-Acetyl-L-serine. L-Serine + Acetyl-CoA <=> O-Acetyl-L-serine + CoA (R00586, EC 2.3.1.30). Catalysed by serine O-acetyltransferase: cysE (JT689_07350).
(2) O-Acetyl-L-serine + Hydrogen sulfide => L-Cysteine. O-Acetyl-L-serine + Hydrogen sulfide <=> L-Cysteine + Acetate (R00897, EC 2.5.1.47). Catalysed by cysteine synthase: JT689_06630.

[Reaction sequence 2 (genes listed for only part of it)]
(1) L-Aspartate => 4-Phospho-L-aspartate. ATP + L-Aspartate <=> ADP + 4-Phospho-L-aspartate (R00480, EC 2.7.2.4). Catalysed by aspartate kinase: JT689_11045.
(2) 4-Phospho-L-aspartate => L-Aspartate 4-semialdehyde. L-Aspartate 4-semialdehyde + Orthophosphate + NADP+ <=> 4-Phospho-L-aspartate + NADPH + H+ (R02291, EC 1.2.1.11). Catalysed by aspartate-semialdehyde dehydrogenase: asd (JT689_07160).
(3) L-Aspartate 4-semialdehyde <=> L-Homoserine. L-Homoserine + NAD+ <=> L-Aspartate 4-semialdehyde + NADH + H+ (R01773, EC 1.1.1.3). Catalysed by homoserine dehydrogenase: JT689_12185. Alternatively: L-Homoserine + NADP+ <=> L-Aspartate 4-semialdehyde + NADPH + H+ (R01775, EC 1.1.1.3). Catalysed by homoserine dehydrogenase: JT689_12185.
(4) L-Homoserine <=> O-Succinyl-L-homoserine. Succinyl-CoA + L-Homoserine <=> CoA + O-Succinyl-L-homoserine (R01777, EC 2.3.1.46). Catalysed by homoserine O-acetyltransferase/O-succinyltransferase: metX (JT689_11225).
(5) O-Succinyl-L-homoserine => L-Cystathionine. Reaction R03260. No gene is listed for this step.
(6) From the product of step 3: L-Homoserine => O-Phospho-L-homoserine. ATP + L-Homoserine <=> ADP + O-Phospho-L-homoserine (R01771, EC 2.7.1.39). Catalysed by homoserine kinase: JT689_08575.
(7) O-Phospho-L-homoserine => L-Cystathionine. Reaction R13363. No gene is listed for this step.
(8) L-Cystathionine => L-Homocysteine. Reaction R01286. No gene is listed for this step.
(9) L-Homocysteine => L-Methionine. 5-Methyltetrahydropteroyltri-L-glutamate + L-Homocysteine <=> Tetrahydropteroyltri-L-glutamate + L-Methionine (R04405, EC 2.1.1.14). Catalysed by 5-methyltetrahydropteroyltriglutamate--homocysteine methyltransferase: JT689_06055.

[Reaction sequence 3 (genes listed for only part of it)]
(1) L-Methionine => S-Adenosyl-L-methionine. Orthophosphate + Diphosphate + S-Adenosyl-L-methionine <=> ATP + L-Methionine + H2O (R00177, EC 2.5.1.6). Catalysed by S-adenosylmethionine synthetase: JT689_06615.
(2) S-Adenosyl-L-methionine => S-Adenosyl-L-homocysteine. S-Adenosyl-L-methionine + DNA cytosine <=> S-Adenosyl-L-homocysteine + 5-Methylcytosine in DNA (R04858, EC 2.1.1.37). Catalysed by DNA (cytosine-5)-methyltransferase 1: JT689_00095.
(3) S-Adenosyl-L-homocysteine => L-Homocysteine. S-Adenosyl-L-homocysteine + H2O <=> Adenosine + L-Homocysteine (R00192, EC 3.13.2.1). Catalysed by adenosylhomocysteinase: JT689_10430.
(4) L-Serine + L-Homocysteine => L-Cystathionine. Reaction R01290. No gene is listed for this step.

[Further reactions]
* 5'-Methylthioadenosine => S-Methyl-5-thio-D-ribose 1-phosphate. 5'-Methylthioadenosine + Orthophosphate <=> Adenine + S-Methyl-5-thio-D-ribose 1-phosphate (R01402, EC 2.4.2.28). Catalysed by 5'-methylthioadenosine phosphorylase: mtnP (JT689_02745).
* L-Homocysteine => L-Cystathionine. O-Acetyl-L-serine + L-Homocysteine <=> L-Cystathionine + Acetate (R10305, EC 2.5.1.134). Catalysed by cystathionine beta-synthase (O-acetyl-L-serine): JT689_03820.
* L-Cystathionine <=> L-Cysteine. L-Cystathionine + H2O <=> L-Cysteine + Ammonia + 2-Oxobutanoate (R01001, EC 4.4.1.1). Catalysed by cystathionine gamma-lyase: JT689_04550, JT689_06095.
* Methanethiol => L-Methionine. O-Acetyl-L-homoserine + Methanethiol <=> L-Methionine + Acetate (R00651, EC 2.5.1.49). Catalysed by O-acetylhomoserine (thiol)-lyase: JT689_11230.
* 5'-Methylthioadenosine => 5'-S-Methyl-5'-thioinosine. 5'-Methylthioadenosine + H2O <=> 5'-S-Methyl-5'-thioinosine + Ammonia (R09660, EC 3.5.4.31). Catalysed by 5-methylthioadenosine/S-adenosylhomocysteine deaminase: JT689_06235, JT689_10425.
* S-Inosyl-L-homocysteine => S-Adenosyl-L-homocysteine. S-Adenosyl-L-homocysteine + H2O <=> S-Inosyl-L-homocysteine + Ammonia (R00193, EC 3.5.4.28). Catalysed by 5-methylthioadenosine/S-adenosylhomocysteine deaminase: JT689_06235, JT689_10425.
* L-Homoserine => O-Acetyl-L-homoserine. Acetyl-CoA + L-Homoserine <=> CoA + O-Acetyl-L-homoserine (R01776, EC 2.3.1.31). Catalysed by homoserine O-acetyltransferase/O-succinyltransferase: metX.
* O-Acetyl-L-homoserine => L-Homocysteine. O-Acetyl-L-homoserine + Hydrogen sulfide <=> L-Homocysteine + Acetate (R01287, EC 2.5.1.49). Catalysed by O-acetylhomoserine (thiol)-lyase: JT689_11230.
* O-Acetyl-L-homoserine => L-Homocysteine. O-Acetyl-L-homoserine + Thiosulfate + Thioredoxin + H+ <=> L-Homocysteine + Sulfite + Thioredoxin disulfide + Acetate (R02026). Catalysed by O-acetylhomoserine (thiol)-lyase: JT689_11230.
* 2-Oxobutanoate <=> (S)-2-Aminobutanoate. (S)-2-Aminobutanoate + 2-Oxoglutarate <=> 2-Oxobutanoate + L-Glutamate (R10991, EC 2.6.1.42). Catalysed by branched-chain amino acid aminotransferase: JT689_02920, JT689_09880.
* L-Cysteine <=> Pyruvate. L-Cysteine + H2O <=> Hydrogen sulfide + Pyruvate + Ammonia (R00782, EC 4.4.1.1). Catalysed by cystathionine gamma-lyase: JT689_04550, JT689_06095.
* 3-Sulfino-L-alanine => 3-Sulfinylpyruvate. 3-Sulfino-L-alanine + 2-Oxoglutarate <=> 3-Sulfinylpyruvate + L-Glutamate (R02619, EC 2.6.1.1). Catalysed by aspartate aminotransferase: JT689_03375, JT689_03900.
* Mercaptopyruvate => Pyruvate. Mercaptopyruvate + Thioredoxin <=> Hydrogen sulfide + Pyruvate + Thioredoxin disulfide (R03105, EC 2.8.1.2). Catalysed by thiosulfate/3-mercaptopyruvate sulfurtransferase: JT689_11115, JT689_11120.
* L-Cysteine <=> Mercaptopyruvate. L-Cysteine + 2-Oxoglutarate <=> Mercaptopyruvate + Glutamate (R00896, EC 2.6.1.1). Catalysed by aspartate aminotransferase: JT689_03375, JT689_03900.
* L-Cysteate <=> 3-Sulfopyruvate. L-Cysteate + 2-Oxoglutarate <=> 3-Sulfopyruvate + L-Glutamate (R02433, EC 2.6.1.1). Catalysed by aspartate aminotransferase: JT689_03375, JT689_03900.
* L-Cystine => Thiocysteine. L-Cystine + H2O <=> Pyruvate + Ammonia + Thiocysteine (R02408, EC 4.4.1.1). Catalysed by cystathionine gamma-lyase: JT689_04550, JT689_06095.
* 3-Phosphonooxypyruvate <=> 3-Phospho-D-glycerate. 3-Phospho-D-glycerate + NAD+ <=> 3-Phosphonooxypyruvate + NADH + H+ (R01513, EC 1.1.1.95). Catalysed by D-3-phosphoglycerate dehydrogenase / 2-oxoglutarate reductase: JT689_01860, JT689_11245.
* O-Phospho-L-serine => L-Cysteine. O-Phospho-L-serine + Hydrogen sulfide <=> L-Cysteine + Orthophosphate (R07274, EC 2.5.1.47). Catalysed by cysteine synthase: JT689_06630.
* (2R)-3-Sulfolactate <=> 3-Sulfopyruvate. (2R)-3-Sulfolactate + NAD+ <=> 3-Sulfopyruvate + NADH + H+ (R07136, EC 1.1.1.37). Catalysed by malate dehydrogenase: JT689_11005.

This pathway is Cysteine and methionine metabolism - Halobacterium sp. GSL-19.
KEGG pathway hags00270
Class: Metabolism > Amino acid metabolism

[Modules complete in this genome]
* Cysteine biosynthesis, serine => cysteine (M00021)
